Starch and sucrose metabolism rn00521 Streptomycin biosynthesis rn01100 Metabolic pathways rn01110 Biosynthesis of secondary metabolites MODULE M00855 Glycogen degradation, glycogen => glucose-6P in an organism or community that the file does not name
Subsystem of model_with_databases_subs (diCenzo-Lab/011_2023_Soybean_FBA), a genome-scale metabolic model of an organism or community that the file does not name. It holds 5 reactions and 5 genes.

- Leave_GLC-1-P <=> Leave_GLC-6-P in the cytosol. Leave R PHOSPHOGLUCMUT-RXN c, encoded by Leave_GN7V-50206 or Leave_GN7V-55679.
- Leave_GLC-1-P <=> Leave_GLC-6-P in the compartment p. Leave R PHOSPHOGLUCMUT-RXN p, encoded by Leave_GN7V-50206 or Leave_GN7V-55679.
- Root_GLC-1-P <=> Root_GLC-6-P in the cytosol. Root R PHOSPHOGLUCMUT-RXN c, encoded by Root_GN7V-50206 or Root_GN7V-55679.
- Nodule_GLC-1-P <=> Nodule_GLC-6-P in the cytosol. Nodule R PHOSPHOGLUCMUT-RXN c, encoded by Nodule_GN7V-55679.
- Nodule_GLC-1-P <=> Nodule_GLC-6-P in the compartment p. Nodule R PHOSPHOGLUCMUT-RXN p, encoded by Nodule_GN7V-55679.

Genes: Leave_GN7V-50206, Leave_GN7V-55679, Root_GN7V-50206, Root_GN7V-55679, Nodule_GN7V-55679